Aflatoxin biosynthesis in Desulfosporosinus acidiphilus (strain DSM 22704 / JCM 16185 / SJ4)
Subsystem of Path2Models BMID000000142684, a genome-scale metabolic model of Desulfosporosinus acidiphilus (strain DSM 22704 / JCM 16185 / SJ4). It holds 1 reaction and 4 genes.
The model assigns no subsystems; reactions are grouped by the KEGG pathway of their KEGG reaction, so a group may be only a fragment of its pathway. Arrows are two-way because the pipeline did not curate directions.

- H(+) + malonyl-CoA(5-) + ADP + phosphate <-> acetyl-CoA(4-) + ATP + bicarbonate in the intracellular. Acetyl-CoA:carbon-dioxide ligase (ADP-forming) (EC 6.4.1.2), encoded by Desaci_1771 or Desaci_1772 or Desaci_2150 or Desaci_3346. KEGG R00742.

Genes: Desaci_1771, Desaci_1772, Desaci_2150, Desaci_3346